AUG15_reduced_model_CF_ZeLa_P6_Bio146 (LewisLabUCSD/iCHO3K): GLYCEROPHOSPHOLIPID METABOLISM
Organism: an organism or community that the file does not name
72 reactions and 117 genes.

1. Formate Dehydrogenase
   2 H+ + 2 NADPH + palmitoyl-coa (n-c16:0coa) → CoA + 2 NADP+ + hexadecanol  (peroxisome)
   Genes: LOC100758702 or Far1

2. 1-Acyl-Glycerone-3-Phosphate:Long-Chain-Alcohol O-3-Phospho-2-Oxopropanyltransferase
   Dihydroxyacetone phosphate acyl ester + hexadecanol → hexadecanoate (n-c16:0) + o-alkylglycerone phosphate(2-)  (peroxisome)
   Genes: Agps

3. ATP:Glycerone Phosphotransferase
   atp c10h12n5o13p3 + dihydroxyacetone → H+ + adp c10h12n5o10p2 + dihydroxyacetone phosphate  (extracellular space)
   Genes: Tkfc

4. Platelet-activating factor acetylhydrolase
   h2o + 1-alkyl 2-acteylglycerol 3-phosphocholine → H+ + acetate + 1-alkyl 2-lysoglycerol 3-phosphocholine  (extracellular space)
   Genes: LOC100769497

5. Phosphatidylserine decarboxylase
   H+ + phosphatidylserine → co2 + phosphatidylethanolamine  (mitochondrion)
   Genes: Pisd

6. phosphatidylethanolamine N-methyltransferase
   3 s-adenosyl-l-methionine + phosphatidylethanolamine → 3 H+ + 3 s-adenosyl-l-homocysteine + phosphatidylcholine  (mitochondrion)
   Genes: Pemt

7. choline phosphatase
   h2o + phosphatidylcholine → H+ + choline c5h14no + phosphatidate(2-)  (mitochondrion)
   Genes: Pld1

8. phosphatidate cytidylyltransferase
   H+ + ctp c9h12n3o14p3 + phosphatidate(2-) → diphosphate + cytidine-5'-diphosphate-diacylglycerol  (mitochondrion)
   Genes: Cds1 or Cds2

9. CDP-Diacylglycerol-Glycerol-3-Phosphate 3-Phosphatidyltransferase
   glycerol 3-phosphate + cytidine-5'-diphosphate-diacylglycerol → H+ + cmp c9h12n3o8p + phosphatidyl glycerol phosphate  (mitochondrion)
   Genes: Pgs1

10. Alcohol Dehydrogenase (NADP+)
   NADPH + Dihydroxyacetone phosphate acyl ester → H+ + NADP+ + lysophosphatidic acid  (cytosol)
   Genes: Akr1a1

11. Acylglycerol kinase
   atp c10h12n5o13p3 + Diacylglycerol → H+ + adp c10h12n5o10p2 + phosphatidate(2-)  (mitochondrion)
   Genes: Agk

12. Beta-Galactosidase, Lysosomal
   h2o + ganglioside gm1 → d-galactose + n-acetyl-beta-d-galactosaminyl-(1->4)-[alpha-n-acetylneuraminosyl-(2->3)]-beta-d-galactosyl-beta-d-glucosyl-(1<->1)-ceramide anion  (lysosome)
   Genes: (Ctsa and Glb1 and Galns and Neu1 and Psap) or (Ctsa and Glb1 and Galns and Neu1 and Gm2a) or (Ctsa and Glb1 and Psap) or (Ctsa and Glb1 and Gm2a)

13. Hexosaminidase A, Lysosomal
   h2o + n-acetyl-beta-d-galactosaminyl-(1->4)-[alpha-n-acetylneuraminosyl-(2->3)]-beta-d-galactosyl-beta-d-glucosyl-(1<->1)-ceramide anion → n-acetyl-d-galactosamine + alpha-n-acetylneuraminosyl-(2->3)-beta-d-galactosyl-(1->4)-beta-d-glucosylceramide(1-); gm3  (lysosome)
   Genes: Hexa and (LOC100756951 or LOC100756663 or LOC100766960) and Gm2a

14. Diacylglycerol phosphate kinase
   atp c10h12n5o13p3 + Diacylglycerol → H+ + adp c10h12n5o10p2 + phosphatidate(2-)  (cytosol)
   Genes: Agk

15. phosphatidate cytidylyltransferase
   H+ + phosphatidate(2-) + ctp c9h12n3o14p3 → diphosphate + cytidine-5'-diphosphate-diacylglycerol  (cytosol)
   Genes: Cds1 or Cds2

16. phosphatidyl-CMP: glycerophosphate phosphatidyltransferase
   glycerol 3-phosphate + cytidine-5'-diphosphate-diacylglycerol → H+ + cmp c9h12n3o8p + phosphatidyl glycerol phosphate  (cytosol)
   Genes: Pgs1

17. alkyl acylglycerol phosphoethanolamine transferase
   H+ + 1-alkyl 2-acylglycerol + cdpethanolamine c11h19n4o11p2 ⇌ h2o + cmp c9h12n3o8p + 1-alkyl 2-acylglycerol 3-phosphoethanolamine  (cytosol)
   Genes: Cept1

18. phosphatidylinositol synthase (Homo sapiens)
   cytidine-5'-diphosphate-diacylglycerol + myo-inositol ⇌ H+ + 1-phosphatidyl-1d-myo-inositol(1-) + cmp c9h12n3o8p  (cytosol)
   Genes: Cdipt

19. cardiolipin synthase (cho)
   cytidine-5'-diphosphate-diacylglycerol + phosphatidylglycerol(1-) ⇌ H+ + cardiolipin + cmp c9h12n3o8p  (cytosol)
   Genes: LOC113833799

20. phosphatidylinositol 4-kinase
   atp c10h12n5o13p3 + 1-phosphatidyl-1d-myo-inositol(1-) → H+ + adp c10h12n5o10p2 + 1-phosphatidyl-1d-myo-inositol 4-phosphate(3-)  (cytosol)
   Genes: Pi4kb or Pi4k2a or Pi4ka

21. phosphatidylinositol 4-phosphate 5-kinase
   atp c10h12n5o13p3 + 1-phosphatidyl-1d-myo-inositol 4-phosphate(3-) → H+ + adp c10h12n5o10p2 + phosphatidylinositol 4,5-bisphosphate  (cytosol)
   Genes: LOC100750926 or Pip5k1a or Pip5k1c

22. phospholipase A2 (phosphatidylinositol)
   h2o + 1-phosphatidyl-1d-myo-inositol(1-) → H+ + r total 2 position + lysophosphatidylinositol  (cytosol)
   Genes: Pla2g4a or Pla2g4c or Pla2g4d or Pla2g4e or Pla2g4f or Pla2g6 or Pnpla1 or Pla2g4b

23. alkyl glycerol phosphate acyltransferase
   H+ + r total 2 position + o-alkylglycerone phosphate(2-) → h2o + 1-alkyl 2-acylglycerol 3-phosphate  (cytosol)
   Genes: Agpat1

24. alkyl glycerol phosphate hydrolase
   h2o + 1-alkyl 2-acylglycerol 3-phosphate → phosphate + 1-alkyl 2-acylglycerol  (cytosol)

25. CDPethanolamine:1-Alkyl-2-Acylglycerol Ethanolaminephosphotransferase
   1-alkyl 2-acylglycerol + cdpethanolamine c11h19n4o11p2 → cmp c9h12n3o8p + 1-alkyl 2-acylglycerol 3-phosphoethanolamine  (cytosol)
   Genes: Cept1 or Selenoi

26. alkyl acylglycerol phosphocholine transferase
   cdpcholine c14h25n4o11p2 + 1-alkyl 2-acylglycerol → H+ + h2o + 1-alkyl 2-acylglycerol 3-phosphocholine + cmp c9h12n3o8p  (cytosol)
   Genes: Cept1

27. Phospholipase A2 - Alkyl Acyl Pchol
   h2o + 1-alkyl 2-acylglycerol 3-phosphocholine → H+ + 1-alkyl 2-lysoglycerol 3-phosphocholine + r total 2 position  (cytosol)
   Genes: Pla2g4a or Pla2g4c or Pla2g4d or Pla2g4e or Pla2g4f or Pla2g6 or Pnpla1 or LOC100768312 or Pla2g4b or Pla2g6

28. Acyl Coenzyme A:1-Alkyl-Sn-Glycero-3-Phosphocholine O-Acyltransferase
   rtotalcoa c + 1-alkyl 2-lysoglycerol 3-phosphocholine → CoA + 1-alkyl 2-acylglycerol 3-phosphocholine  (cytosol)
   Genes: Lpcat2 or Lpcat3 or LOC103161085 or Lpcat4

29. alkyl glycerol phosphocholine acetyl transferase
   acetyl-coa + 1-alkyl 2-lysoglycerol 3-phosphocholine → CoA + 1-alkyl 2-acteylglycerol 3-phosphocholine  (cytosol)
   Genes: LOC100768815 or Lpcat2 or LOC103161085 or Lpcat3 or Lpcat4 or Lpgat1

30. Platelet-activating factor acetylhydrolase
   h2o + 1-alkyl 2-acteylglycerol 3-phosphocholine → H+ + acetate + 1-alkyl 2-lysoglycerol 3-phosphocholine  (cytosol)
   Genes: Pafah2 or (LOC100774126 and Pafah1b3) or Pafah1b1 or LOC100774126 or Pafah1b3

31. Lysophosphatidylinositol acyltransferase
   rtotalcoa c + lysophosphatidylinositol → CoA + 1-phosphatidyl-1d-myo-inositol(1-)  (cytosol)
   Genes: Mboat7

32. Phosphatidylglycerol phosphate phosphatase (cho)
   h2o + phosphatidyl glycerol phosphate → phosphate + phosphatidylglycerol(1-)  (cytosol)
   Genes: Ptpmt1

33. phospholipase A2 (phosphatidylglycerol)
   h2o + phosphatidylglycerol(1-) → H+ + r total 2 position + 1 acyl phosphoglycerol  (cytosol)
   Genes: Pla2g2d or Pla2g10 or Pla2g2e or Pla2g2a

34. Lysophosphatidylglycerol acyltransferase
   rtotalcoa c + 1 acyl phosphoglycerol → CoA + phosphatidylglycerol(1-)  (cytosol)
   Genes: Mboat1 or Lpgat1

35. Alpha-Galactosidase, Lysosomal
   h2o + trihexosyl ceramide → d-galactose + galactosyl glucosyl ceramide  (lysosome)
   Genes: Gla and Psap

36. 1- (Sn-Glycero-3-Phospho)-1D-Myo-Inositol Glycerophosphohydrolase
   h2o + sn-glycero-3-phospho-1-inositol → H+ + glycerol 3-phosphate + myo-inositol  (cytosol)
   Genes: Gde1

37. glycerol-3-phosphate acyltransferase
   glycerol 3-phosphate + rtotalcoa c → CoA + lysophosphatidic acid  (cytosol)
   Genes: Gpam or Gpat3 or Gpat4 or Gpat2

38. Sn-Glycero-3-Phospho-1-Inositol Inositolphosphohydrolase
   h2o + sn-glycero-3-phospho-1-inositol ⇌ H+ + glycerol + 1d-myo-inositol 1-phosphate(2-)  (cytosol)
   Genes: Gdpd2

39. Ceramide phosphate Phosphatase
   h2o + ceramide 1-phosphate(2-) → phosphate + n-acylsphingosine  (cytosol)
   Genes: Plpp3 or Plpp1 or Plpp2 or Plpp5 or Plpp7

40. glycerol-3-phosphate acyltransferase
   glycerol 3-phosphate + rtotalcoa → CoA + lysophosphatidic acid  (mitochondrion)
   Genes: Gpam or Gpat2

41. 1-acylglycerol-3-phosphate O-acyltransferase 1
   rtotal2coa + lysophosphatidic acid → CoA + phosphatidate(2-)  (mitochondrion)
   Genes: Agpat5 or Gpat2 or Agpat4 or Abhd5 or Mboat2 or Gpat3 or Agpat2 or Agpat1 or Agpat5 or Agpat3 or Lclat1

42. GapFill-R02056
   s-adenosyl-l-methionine + phosphatidylethanolamine ⇌ s-adenosyl-l-homocysteine + phosphatidyl-n-methylethanolamine  (cytosol)
   Genes: Pemt

43. RE0066, EC 2.1.1.103, 2.1.1.16, 2.1.1.71
   s-adenosyl-l-methionine + phosphatidyl-n-methylethanolamine → 2 H+ + s-adenosyl-l-homocysteine + phosphatidyl-n-dimethylethanolamine  (cytosol)

44. S-Adenosyl-L-Methionine:Phosphatidyl-N-Dimethylethanolamine N-Methyltransferase, EC 2.1.1.16, 2.1.1.71
   s-adenosyl-l-methionine + phosphatidyl-n-dimethylethanolamine → s-adenosyl-l-homocysteine + phosphatidylcholine  (cytosol)
   Genes: Pemt

45. Phospholipase A2, cytosolic
   h2o + phosphatidylcholine → H+ + lysophosphatidylcholine + r total 2 position  (cytosol)
   Genes: Pla2g6 or Pla2g3 or Pla2g4a or Pla2g12a or Pla2g5 or Pla2g2f or Pla2g4b or Pla2g4e or Pla2g4c or Pla2g4f or LOC100768312 or Pla2g2a or Pla2g2e or Pla2g4d

46. lysophospholipase
   h2o + lysophosphatidylcholine → H+ + rtotal c + sn-glycero-3-phosphocholine  (cytosol)
   Genes: Pla2g4a or Lypla1 or LOC100759021

47. Glycerophosphodiester phosphodiesterase (Glycerophosphocholine), EC 3.1.4.2, 3.1.4.46
   h2o + sn-glycero-3-phosphocholine → H+ + glycerol 3-phosphate + choline c5h14no  (cytosol)
   Genes: Gpcpd1

48. Phosphatidylserine synthase 1 cho
   l-serine + phosphatidylcholine ⇌ phosphatidylserine + choline c5h14no  (cytosol)
   Genes: Ptdss1

49. Choline kinase, EC 2.7.1.32
   atp c10h12n5o13p3 + choline c5h14no → H+ + adp c10h12n5o10p2 + choline phosphate c5h13no4p  (cytosol)
   Genes: Chkb and Chka

50. choline phosphate cytididyltransferase, EC 2.7.7.15
   H+ + ctp c9h12n3o14p3 + choline phosphate c5h13no4p → diphosphate + cdpcholine c14h25n4o11p2  (cytosol)
   Genes: Pcyt1a or Pcyt1b

51. choline phosphotransferase
   Diacylglycerol + cdpcholine c14h25n4o11p2 → H+ + phosphatidylcholine + cmp c9h12n3o8p  (cytosol)
   Genes: Cept1 or Chpt1

52. Phosphatidylserine synthase 2 cho
   l-serine + phosphatidylethanolamine ⇌ phosphatidylserine + ethanolamine  (cytosol)
   Genes: LOC100763873 or Ptdss2 or Ptdss1

53. Ethanolamine kinase, EC 2.7.1.82
   atp c10h12n5o13p3 + ethanolamine → H+ + adp c10h12n5o10p2 + ethanolamine phosphate c2h7no4p  (cytosol)
   Genes: Etnk2 or Etnk1 or (Chkb and Chka)

54. phosphoethanolamine cytidyltransferase, EC 2.7.7.14
   H+ + ctp c9h12n3o14p3 + ethanolamine phosphate c2h7no4p → diphosphate + cdpethanolamine c11h19n4o11p2  (cytosol)
   Genes: Pcyt2

55. ethanolamine phosphotransferase, EC 2.7.8.1
   Diacylglycerol + cdpethanolamine c11h19n4o11p2 → H+ + phosphatidylethanolamine + cmp c9h12n3o8p  (cytosol)
   Genes: Cept1 or Selenoi

56. Phospholipase D
   h2o + phosphatidylethanolamine → H+ + phosphatidate(2-) + ethanolamine  (cytosol)
   Genes: Pld1 or Pld3 or Pld2 or Pld4

57. S-Adenosyl-L-Methionine:Phosphatidylethanolamine N-Methyltransferase
   s-adenosyl-l-methionine + phosphatidylethanolamine → 2 H+ + s-adenosyl-l-homocysteine + pe-nme-ld-pool  (cytosol)
   Genes: Pemt

58. S-Adenosyl-L-Methionine:Phosphatidyl-N-Methylethanolamine N-Methyltransferase
   s-adenosyl-l-methionine + pe-nme-ld-pool → H+ + s-adenosyl-l-homocysteine + phosphatidyl-n-dimethylethanolamine  (cytosol)
   Genes: Pemt

59. phospholipase A2 (phosphatidylethanolamine)
   h2o + phosphatidylethanolamine → H+ + lysophosphatidylethanolamine + r total 2 position  (cytosol)
   Genes: Pla2g4d or Pla2g4f or Pla2g4b or Pla2g3 or Pla2g2f or LOC100761323 or Pla2g5 or Pla2g10 or Pla2g2d or Pla2g2e or Pla2g2a

60. Lysophospholipase
   h2o + lysophosphatidylethanolamine → H+ + r total 2 position + sn-glycerol-3-pe  (cytosol)
   Genes: Lypla2 or Pnpla6 or Pla2g15 or Pla2g4a or Pnpla7 or Pnpla8 or Plb1 or Aspg or Clcf1

61. Sn-Glycero-3-Phosphoethanolamine Glycerophosphohydrolase
   h2o + sn-glycerol-3-pe → H+ + glycerol 3-phosphate + ethanolamine  (cytosol)
   Genes: Gpcpd1

62. Lysophosphatidylethanolamine acyltransferase
   lysophosphatidylethanolamine + rtotalcoa c → CoA + phosphatidylethanolamine  (cytosol)
   Genes: Lpcat2 or Lpcat3 or LOC103161085 or Lpcat4

63. BiGGRxn49
   H+ + phosphatidylserine ⇌ co2 + phosphatidylethanolamine  (cytosol)
   Genes: Pisd

64. Sphinganine 1-phosphate aldolase
   ethanolamine phosphate c2h7no4p + hexadecanal c16h32o → sphinganine 1 phosphate c18h39no5p  (cytosol)
   Genes: Sgpl1

65. phospholipase A2 (phosphatidylserine)
   h2o + phosphatidylserine → H+ + r total 2 position + lysophosphatidylserine  (cytosol)
   Genes: Ddhd1 or Pla1a

66. Lysophosphatidylserine acyltransferase
   rtotalcoa c + lysophosphatidylserine → CoA + phosphatidylserine  (cytosol)
   Genes: Lpcat3 or Lpcat4 or Mboat1

67. Glycerophosphocholine Phosphodiesterase
   h2o + sn-glycero-3-phosphocholine → H+ + choline c5h14no + glycerol 2-phosphate  (cytosol)
   Genes: Gpcpd1

68. Lysophosphatidylcholine acyltransferase
   rtotalcoa c + lysophosphatidylcholine → CoA + phosphatidylcholine  (cytosol)
   Genes: LOC100768815 or Lpcat2 or LOC103161085 or Lpcat3 or Lpcat4

69. dilysocardiolipin acyltransferase
   H+ + rtotalcoa c + 2,2'-dilysocardiolipin → CoA + monolysocardiolipin  (cytosol)
   Genes: Lclat1

70. phospholipase A2 (monolysocardiolipin)
   h2o + monolysocardiolipin → 2 H+ + r total 2 position + 2,2'-dilysocardiolipin  (cytosol)
   Genes: Pla2g4a or Pla2g4c or Pla2g4d or Pla2g4e or Pla2g4f or Pla2g6 or Pnpla1 or Pla2g4b

71. alkaline phosphatase, EC 3.1.3, 3.1.3.1, 3.1.3.2
   h2o + dihydroxyacetone phosphate → phosphate + glycerone, dihydroxyacetone  (cytosol)
   Genes: LOC100751774 or Alpl or LOC100751196 or LOC113833527 or LOC100750903

72. dihydroxyacetone kinase, EC 2.7.1.29
   atp c10h12n5o13p3 + glycerone, dihydroxyacetone → H+ + adp c10h12n5o10p2 + dihydroxyacetone phosphate  (cytosol)
   Genes: Tkfc